Proline synthesis in Mus musculus
Subsystem of mitoMAP (repaired Mouse-GEM GPR patch) (james-os/Metabolic-pipeline), a genome-scale metabolic model of Mus musculus. It holds 4 reactions and 4 genes.

reaction | equation | compartment | EC | gene rule | PMID
GLU5Km ATP + L-Glutamate --> ADP + L-Glutamyl 5-phosphate | ATP + L-Glutamate → ADP + L-Glutamyl 5-phosphate | mitochondrion | 2.7.2.11 | Aldh18a1 or ENSG00000059573 | -
G5SDym L-Glutamyl 5-phosphate + NADPH + H+ --> L-Glutamate 5-semialdehyde + Orthophosphate + NADP+ | L-Glutamyl 5-phosphate + H + NADPH ⇌ L-Glutamate 5-semialdehyde + NADP + Orthophosphate | mitochondrion | 1.2.1.41 | Aldh18a1 or ENSG00000059573 | -
P5CRm (S)-1-Pyrroline-5-carboxylate + NADPH + H+ --> L-Proline + NADP+ | (S)-1-Pyrroline-5-carboxylate + 2 H + NADPH → NADP + L-Proline | mitochondrion | 1.5.1.2 | Pycr1 or ENSG00000183010 | -
P5CRxm (S)-1-Pyrroline-5-carboxylate + NADH + H+ --> L-Proline + NAD+ | (S)-1-Pyrroline-5-carboxylate + 2 H + NADH → NAD + L-Proline | mitochondrion | 1.5.1.2, 1.5.99.8 | Pycr1 or ENSG00000183010 | -